Path2Models BMID000000141670: Streptomycin biosynthesis
Organism: Neorickettsia risticii (strain Illinois)
1 reaction and 1 gene.
The model assigns no subsystems; reactions are grouped by the KEGG pathway of their KEGG reaction, so a group may be only a fragment of its pathway. Arrows are two-way because the pipeline did not curate directions.

1. 1D-myo-Inositol 3-phosphate phosphohydrolase, EC 3.1.3.25
   H2O + 1D-myo-inositol 3-phosphate(2-) ⇌ myo-inositol + phosphate  (intracellular)
   Genes: NRI_0767